PlantCoreMetabolism v2.0.0 (cropsinsilico/tissue-specific-FBA-models): fattyacidbiosynthesisinitiationI
Organism: an organism or community that the file does not name
3 reactions.

- 0.1 aATP + H2CO3 + ACETYL-COA + 0.9 ATP → MALONYL-COA + 0.2 aADP + 0.9 H+ + 0.8 ADP + Pi in the plastid. ACETYL-COA-CARBOXYLTRANSFER-RXN:Acetyl-CoA carboxylase (EC 6.4.1.2), no gene assigned.
- MALONYL-COA + ACP → CO-A + MALONYL_ACP in the plastid. MALONYL-COA-ACP-TRANSACYL-RXN:[Acyl-carrier protein] S-malonyltransferase (EC 2.3.1.39), no gene assigned.
- ACETYL-COA + MALONYL_ACP + H+ → Acetoacetyl_ACPs + CARBON-DIOXIDE + CO-A in the plastid. 2.3.1.180-RXN:Beta-ketoacyl-acyl-carrier-protein synthase III, no gene assigned.